Cardiolipin Biosynthesis CL(i-13:0/i-21:0/a-13:0/a-15:0) (SMP0059857, PW060801)

Organism: Homo sapiens
Category: Disease

Description
Cardiolipin (CL) is an important component of the inner mitochondrial membrane where it constitutes about 20% of the total lipid composition. It is essential for the optimal function of numerous enzymes that are involved in mitochondrial energy metabolism. (Wikipedia) Cardiolipin biosynthesis occurs mainly in the mitochondria, but there also exists an alternative synthesis route for CDP-diacylglycerol that takes place in the endoplasmic reticulum. This second route may supplement this pathway. All membrane-localized enzymes are coloured dark green in the image. First, dihydroxyacetone phosphate (or glycerone phosphate) from glycolysis is used by the cytosolic enzyme glycerol-3-phosphate dehydrogenase [NAD(+)] to synthesize sn-glycerol 3-phosphate. Second, the mitochondrial outer membrane enzyme glycerol-3-phosphate acyltransferase esterifies an acyl-group to the sn-1 position of sn-glycerol 3-phosphate to form 1-acyl-sn-glycerol 3-phosphate (lysophosphatidic acid or LPA). Third, the enzyme 1-acyl-sn-glycerol-3-phosphate acyltransferase converts LPA into phosphatidic acid (PA or 1,2-diacyl-sn-glycerol 3-phosphate) by esterifying an acyl-group to the sn-2 position of the glycerol backbone. PA is then transferred to the inner mitochondrial membrane to continue cardiolipin synthesis. Fourth, magnesium-dependent phosphatidate cytidylyltransferase catalyzes the conversion of PA into CDP-diacylglycerol. Fifth, CDP-diacylglycerol--glycerol-3-phosphate 3-phosphatidyltransferase synthesizes phosphatidylglycerophosphate (PGP). Sixth, phosphatidylglycerophosphatase and protein-tyrosine phosphatase dephosphorylates PGP to form phosphatidylglycerol (PG). Last, cardiolipin synthase catalyzes the synthesis of cardiolipin by transferring a phosphatidyl group from a second CDP-diacylglycerol to PG. It requires a divalent metal cation cofactor. Newly synthesized cardiolipins undergo remodeling, a process carried out by the enzyme tafazzin. A mutated tafazzin gene disrupts this post-synthetic remodeling and causes Barth syndrome (BTHS), an X-linked human disease (PMID: 16973164). BTHS patients seem to lack acyl specificity and consequently, many potential cardiolipin species can exist (PMID: 16226238).

Steps
1. NADH + Dihydroxyacetone phosphate + Hydrogen Ion => NAD + Glycerol 3-phosphate; enzyme: Glycerol-3-phosphate dehydrogenase [NAD(+)], cytoplasmic (GPD1)
2. Isotridecanoyl-CoA + Glycerol 3-phosphate => Coenzyme A + LPA(i-13:0/0:0); enzyme: Glycerol-3-phosphate acyltransferase 1, mitochondrial (GPAM)
3. LPA(i-13:0/0:0) + Isoheneicosanoyl-CoA => Coenzyme A + PA(i-13:0/i-21:0); enzyme: 1-acyl-sn-glycerol-3-phosphate acyltransferase epsilon (AGPAT5)
4. Cytidine triphosphate + PA(i-13:0/i-21:0) => CDP-DG(i-13:0/i-21:0) + Pyrophosphate; enzyme: Phosphatidate cytidylyltransferase 2 (CDS2); EC 2.7.7.41
5. CDP-DG(i-13:0/i-21:0) + Glycerol 3-phosphate => Cytidine monophosphate + PGP(i-13:0/i-21:0); enzyme: CDP-diacylglycerol--glycerol-3-phosphate 3-phosphatidyltransferase, mitochondrial (PGS1); EC 2.7.8.5
6. PGP(i-13:0/i-21:0) + Water => PG(i-13:0/i-21:0) + Phosphate; enzyme: Phosphatidylglycerophosphatase and protein-tyrosine phosphatase 1 (PTPMT1)
7. CDP-DG(a-13:0/a-15:0) + PG(i-13:0/i-21:0) => Cytidine monophosphate + CL(i-13:0/i-21:0/a-13:0/a-15:0); enzyme: Cardiolipin synthase (CRLS1)

Linked pathways
Glycolysis via Dihydroxyacetone phosphate

Proteins
Phosphatidate cytidylyltransferase 2 (CDS2, O95674); Cardiolipin synthase (CRLS1, Q9UJA2); CDP-diacylglycerol--glycerol-3-phosphate 3-phosphatidyltransferase, mitochondrial (PGS1, Q32NB8); Glycerol-3-phosphate acyltransferase 1, mitochondrial (GPAM, Q9HCL2); Glycerol-3-phosphate dehydrogenase [NAD(+)], cytoplasmic (GPD1, P21695); Phosphatidylglycerophosphatase and protein-tyrosine phosphatase 1 (PTPMT1, Q8WUK0); 1-acyl-sn-glycerol-3-phosphate acyltransferase epsilon (AGPAT5, Q9NUQ2)

Metabolites
CDP-DG(a-13:0/a-15:0); CDP-DG(i-13:0/i-21:0); CL(i-13:0/i-21:0/a-13:0/a-15:0); Coenzyme A; Cytidine monophosphate; Cytidine triphosphate; Dihydroxyacetone phosphate; Glycerol 3-phosphate; Hydrogen Ion; Isoheneicosanoyl-CoA; Isotridecanoyl-CoA; LPA(i-13:0/0:0); NAD; NADH; PA(i-13:0/i-21:0); PG(i-13:0/i-21:0); PGP(i-13:0/i-21:0); Phosphate; Pyrophosphate; Water

References
PMID 16678169, PMID 21173190, PMID 22409430, PMID 18238778, PMID 16460752, PMID 24549054, PMID 7772607, PMID 14702039, PMID 17974005